A KEGG organism pathway
Organism: Lysobacter enzymogenes C3 (Prokaryotes > Bacteria > other Gammaproteobacteria > Lysobacter)
Projected from a reference pathway through KEGG orthologs, so not all of it need apply to this organism.

[Reaction sequence 1 (genes listed for only part of it)]
(1) Acetyl-CoA => Pyruvate. Reaction R01196 or R10866. No gene is listed for this step.
(2) Pyruvate => Phosphoenolpyruvate. ATP + Pyruvate + H2O <=> AMP + Phosphoenolpyruvate + Orthophosphate (R00199, EC 2.7.9.2). Catalysed by pyruvate, water dikinase: ppsA (GLE_2877).
(3) Phosphoenolpyruvate => Oxaloacetate. Orthophosphate + Oxaloacetate <=> H2O + Phosphoenolpyruvate + CO2 (R00345, EC 4.1.1.31). Catalysed by phosphoenolpyruvate carboxylase: ppc (GLE_4845).
(4) Oxaloacetate => (S)-Malate. (S)-Malate + NAD+ <=> Oxaloacetate + NADH + H+ (R00342, EC 1.1.1.37). Catalysed by malate dehydrogenase: mdh (GLE_3745).
(5) (S)-Malate <=> Fumarate. (S)-Malate <=> Fumarate + H2O (R01082, EC 4.2.1.2). Catalysed by fumarate hydratase, class I: GLE_3068; fumarate hydratase, class II: fumC (GLE_2715).
(6) Fumarate <=> Succinate. Quinone + Succinate <=> Hydroquinone + Fumarate (R02164, EC 1.3.5.1). Catalysed by succinate dehydrogenase flavoprotein subunit: sdhA (GLE_3044); succinate dehydrogenase iron-sulfur subunit: sdhB (GLE_3043); succinate dehydrogenase cytochrome b subunit: sdhC (GLE_3046); succinate dehydrogenase membrane anchor subunit: sdhD (GLE_3045).
(7) Succinate => Succinyl-CoA. ATP + Succinate + CoA <=> ADP + Orthophosphate + Succinyl-CoA (R00405, EC 6.2.1.5). Catalysed by succinyl-CoA synthetase alpha subunit: sucD (GLE_4109); succinyl-CoA synthetase beta subunit: sucC (GLE_4111).
(8) Succinyl-CoA => 2-Oxoglutarate. Reaction R01197. No gene is listed for this step.
(9) 2-Oxoglutarate => Isocitrate. Isocitrate + NADP+ <=> 2-Oxoglutarate + CO2 + NADPH + H+ (R00267, EC 1.1.1.42). Catalysed by isocitrate dehydrogenase: icd (GLE_5386).
(10) Isocitrate => cis-Aconitate. Isocitrate <=> cis-Aconitate + H2O (R01900, EC 4.2.1.3). Catalysed by aconitate hydratase 2 / 2-methylisocitrate dehydratase: acnB (GLE_2298); aconitate hydratase A / 2-methylisocitrate dehydratase: acnA (GLE_2294).
(11) cis-Aconitate => Citrate. Citrate <=> cis-Aconitate + H2O (R01325, EC 4.2.1.3). Catalysed by aconitate hydratase 2 / 2-methylisocitrate dehydratase: acnB; aconitate hydratase A / 2-methylisocitrate dehydratase: acnA.
(12) Citrate => (3S)-Citryl-CoA. Reaction R01322. No gene is listed for this step.
(13) (3S)-Citryl-CoA => Oxaloacetate + Acetyl-CoA. Reaction R00354. No gene is listed for this step.

[Further reactions]
  Acetyl-CoA => Malonyl-CoA. ATP + Acetyl-CoA + HCO3- <=> ADP + Orthophosphate + Malonyl-CoA (R00742, EC 6.4.1.2). Catalysed by acetyl-CoA carboxylase, biotin carboxylase subunit: accC (GLE_0767); acetyl-CoA carboxylase carboxyl transferase subunit alpha: accA (GLE_3390); acetyl-CoA carboxylase carboxyl transferase subunit beta: accD (GLE_2149); acetyl-CoA carboxylase biotin carboxyl carrier protein: accB (GLE_0768).
  Acetoacetyl-CoA => Acetyl-CoA. 2 Acetyl-CoA <=> CoA + Acetoacetyl-CoA (R00238, EC 2.3.1.9). Catalysed by acetyl-CoA C-acetyltransferase: GLE_1971, GLE_5043.
  10-Formyltetrahydrofolate => 5,10-Methenyltetrahydrofolate. 5,10-Methenyltetrahydrofolate + H2O <=> 10-Formyltetrahydrofolate + H+ (R01655, EC 3.5.4.9). Catalysed by methylenetetrahydrofolate dehydrogenase (NADP+) / methenyltetrahydrofolate cyclohydrolase: GLE_2895.
  5,10-Methenyltetrahydrofolate => 5,10-Methylenetetrahydrofolate. 5,10-Methylenetetrahydrofolate + NADP+ <=> 5,10-Methenyltetrahydrofolate + NADPH (R01220, EC 1.5.1.5). Catalysed by methylenetetrahydrofolate dehydrogenase (NADP+) / methenyltetrahydrofolate cyclohydrolase: GLE_2895.
  5,10-Methylenetetrahydrofolate => 5-Methyltetrahydrofolate. 5-Methyltetrahydrofolate + NAD+ <=> 5,10-Methylenetetrahydrofolate + NADH + H+ (R07168, EC 1.5.1.54). Catalysed by methylenetetrahydrofolate reductase (NADH): metF (GLE_1029).
  Acetate => Acetyl-CoA. ATP + Acetate + CoA <=> AMP + Diphosphate + Acetyl-CoA (R00235, EC 6.2.1.1). Catalysed by acetyl-CoA synthetase: acsA (GLE_0157).

The pathway described above: Carbon fixation pathways in prokaryotes - Lysobacter enzymogenes C3
KEGG pathway lez00720
Class: Metabolism > Energy metabolism
